One subsystem of LPL_RA12 (Devlin-Moyer/macaw), a genome-scale metabolic model of Lactiplantibacillus plantarum WCFS1: 4 reactions and 2 genes.

1. 4-Methylbenzyl alcohol:NAD+ oxidoreductase, EC 1.1.1.90
   NAD+ + 4-Methylbenzyl alcohol <=> NADH + H+ + p-Tolualdehyde  (system)
   Genes: lp_3054

2. Benzyl alcohol dehydrogenase, EC 1.1.1.90
   NAD+ + 3-Methylbenzyl alcohol <=> NADH + H+ + 3-Methylbenzaldehyde  (system)
   Genes: lp_3054

3. rxn03650, EC 1.1.1.90
   NAD+ + 2-Methylbenzyl alcohol <=> NADH + H+ + 2-Methylbenzaldehyde  (system)
   Genes: lp_3054

4. 2-Hydroxy-5-methyl-cis,cis-muconate 2-Oxo-5-methyl-cis-muconate isomerase, EC 5.3.2.6
   2-Hydroxy-5-methyl-cis,cis-muconate <=> 2-Oxo-5-methyl-cis-muconate  (system)
   Genes: lp_1712

Genes: lp_3054, lp_1712

Subsystem: Xylene degradation